Pyrimidine metabolism in Shigella flexneri 5 str. 8401
Subsystem of Shigella flexneri 5 str. 8401_GCF_000013585.1.seed (wupeng1998/PEAR), a genome-scale metabolic model of Shigella flexneri 5 str. 8401. It holds 76 reactions and 48 genes.
The model file names no subsystems; reactions are grouped by the subsystem or pathway that their identifiers have in BiGG, VMH, KEGG or MetaCyc, so a group may be only a fragment of its pathway.

- ATP + CMP + H+ <-> ADP + CDP in the cytosol. ATP:CMP phosphotransferase (EC 2.7.4.14, 2.7.4.25), encoded by WP_000125016.1.
- H2O + CDP -> Phosphate + CMP + 2 H+ in the cytosol. CDP phosphohydrolase (EC 3.6.1.5, 3.6.1.6), encoded by WP_000483856.1.
- CDP + trdrd -> H2O + dCDP + trdox in the cytosol. 2'-Deoxycytidine diphosphate:oxidized-thioredoxin 2'-oxidoreductase (EC 1.17.4.1), encoded by (WP_000777973.1 and WP_000080947.1 and WP_000246518.1) or WP_000332036.1 or WP_001075181.1.
- ATP + dCDP <-> ADP + dCTP in the cytosol. ATP:dCDP phosphotransferase (EC 2.7.4.6), encoded by WP_000963837.1.
- dCTP + Cytidine <-> CMP + H+ + dCDP in the cytosol. dCTP:cytidine 5'-phosphotransferase (EC 2.7.1.48), encoded by WP_001295424.1.
- ATP + H+ + dCMP <-> ADP + dCDP in the cytosol. ATP:dCMP phosphotransferase (EC 2.7.4.14, 2.7.4.25), encoded by WP_000125016.1.
- Uridine + dCTP <-> H+ + UMP + dCDP in the cytosol. dCTP:uridine 5'-phosphotransferase (EC 2.7.1.48), encoded by WP_001295424.1.
- dATP + Uridine <-> H+ + UMP + dADP in the cytosol. dATP:uridine 5'-phosphotransferase (EC 2.7.1.48), encoded by WP_001295424.1.
- H2O + UMP -> Phosphate + Uridine in the cytosol. Uridine 5'-monophosphate phosphohydrolase (EC 3.1.3.5), encoded by WP_000535983.1 or WP_001121378.1 or WP_024260194.1 or WP_024260194.1.
- Uridine + TTP -> H+ + UMP + dTDP in the cytosol. dTTP:uridine 5'-phosphotransferase (EC 2.7.1.48), encoded by WP_001295424.1.
- dGTP + Uridine <-> H+ + UMP + dGDP in the cytosol. dGTP:uridine 5'-phosphotransferase (EC 2.7.1.48), encoded by WP_001295424.1.
- ATP + H+ + UMP <-> ADP + UDP in the cytosol. ATP:UMP phosphotransferase (EC 2.7.4.14, 2.7.4.22, 2.7.4.4), encoded by WP_000224573.1.
- Uridine + dUTP <-> H+ + UMP + dUDP in the cytosol. dUTP:uridine 5'-phosphotransferase (EC 2.7.1.48), encoded by WP_001295424.1.
- ITP + Uridine <-> H+ + IDP + UMP in the cytosol. ITP:uridine 5'-phosphotransferase (EC 2.7.1.48), encoded by WP_001295424.1.
- ITP + Cytidine <-> CMP + H+ + IDP in the cytosol. ITP:cytidine 5'-phosphotransferase (EC 2.7.1.48), encoded by WP_001295424.1.
- dUTP + Cytidine <-> CMP + H+ + dUDP in the cytosol. dUTP:cytidine 5'-phosphotransferase (EC 2.7.1.48), encoded by WP_001295424.1.
- ATP + dUDP <-> ADP + dUTP in the cytosol. ATP:dUDP phosphotransferase (EC 2.7.4.6), encoded by WP_000963837.1.
- H2O + dUTP -> PPi + 2 H+ + dUMP in the cytosol. dUTP nucleotidohydrolase (EC 3.6.1.19, 3.6.1.23), encoded by WP_000976081.1.
- ATP + H+ + dUMP <-> ADP + dUDP in the cytosol. ATP:dUMP phosphotransferase (EC 2.7.4.4, 2.7.4.9), encoded by WP_001257000.1.
- H2O + dUMP -> Phosphate + Deoxyuridine in the cytosol. 2'-Deoxyuridine 5'-monophosphate phosphohydrolase (EC 3.1.3.5), encoded by WP_024260194.1 or WP_024260194.1 or WP_000535983.1 or WP_001121378.1 or WP_024260194.1.
- ATP + Deoxyuridine -> ADP + H+ + dUMP in the cytosol. ATP:deoxyuridine 5'-phosphotransferase (EC 2.7.1.21), encoded by WP_000068079.1.
- 5-10-Methylenetetrahydrofolate + dUMP -> dTMP + Dihydrofolate in the cytosol. 5,10-Methylenetetrahydrofolate:dUMP C-methyltransferase (EC 2.1.1.45), encoded by WP_000816233.1.
- H2O + dTMP -> Phosphate + Thymidine in the cytosol. Thymidylate 5'-phosphohydrolase (EC 3.1.3.35, 3.1.3.5), encoded by WP_000535983.1 or WP_001121378.1 or WP_024260194.1 or WP_024260194.1.
- Phosphate + Thymidine <-> Thymine + deoxyribose-1-phosphate in the cytosol. thymidine:phosphate deoxy-alpha-D-ribosyltransferase (EC 2.4.2.2, 2.4.2.4), encoded by WP_000477815.1.
- Phosphate + Deoxyuridine <-> Uracil + deoxyribose-1-phosphate in the cytosol. deoxyuridine:orthophosphate 2-deoxy-D-ribosyltransferase (EC 2.4.2.1, 2.4.2.23, 2.4.2.3), encoded by WP_000224879.1.
- NAD + Hydrouracil <-> NADH + H+ + Uracil in the cytosol. 5,6-Dihydrouracil:NAD+ oxidoreductase (EC 1.3.1.1), encoded by WP_001136325.1.
- Uracil + ribose-5-phosphate -> H2O + Pseudouridine 5'-phosphate in the cytosol. uracil hydro-lyase (adding D-ribose 5-phosphate;pseudouridine-5'-phosphate-forming) (EC 3.2.-.-, 4.2.1.70), encoded by WP_001292479.1.
- Uracil + PRPP -> PPi + H+ + UMP in the cytosol. UMP:diphosphate phospho-alpha-D-ribosyltransferase (EC 2.4.2.9), encoded by WP_001295473.1.
- H2O + Uridine <-> Uracil + D-Ribose in the cytosol. Uridine ribohydrolase (EC 3.2.2.3, 3.2.2.8), encoded by WP_000415462.1 or WP_001207526.1 or WP_001239124.1.
- Phosphate + Uridine <-> Uracil + Ribose 1-phosphate in the cytosol. Uridine:phosphate alpha-D-ribosyltransferase (EC 2.4.2.2, 2.4.2.3), encoded by WP_000045183.1.
- O2 + Uracil + FMNH2 -> FMN + (2Z)-3-(carbamoylamino)prop-2-eneperoxoic acid in the cytosol. uracil,FMNH2:oxygen oxidoreductase (uracil hydroxylating, ring-opening) (EC 1.14.99.46), encoded by WP_024260253.1.
- H2O + (2Z)-3-(carbamoylamino)prop-2-eneperoxoic acid <-> H+ + Carbamate + (2Z)-3-aminoprop-2-eneperoxoic acid in the cytosol. (Z)-3-ureidoacrylate-peracid amidohydrolase (EC 3.5.1.-, 3.5.1.110), encoded by WP_005047409.1.
- H2O + (2Z)-3-(carbamoylamino)prop-2-enoate <-> H+ + Carbamate + (2Z)-3-aminoprop-2-enoate in the cytosol. Ureidoacrylate amidohydrolase (EC 3.5.1.110), encoded by WP_005047409.1.
- (2Z)-3-aminoprop-2-enoate -> (2Z)-3-aminoprop-2-eneperoxoic acid in the cytosol. R09982, encoded by WP_001126782.1.
- H2O + H+ + (2Z)-3-aminoprop-2-enoate -> NH3 + 3-Oxopropanoate in the cytosol. R09983 (EC 3.5.1.-), encoded by WP_000777663.1.
- NADP + Hydracrylic acid <-> NADPH + H+ + 3-Oxopropanoate in the cytosol. 3-hydroxypropionate:NADP+ oxidoreductase (EC 1.1.1.-, 1.1.1.298), encoded by WP_011069376.1 or WP_001001165.1.
- H2O + Cytidine <-> D-Ribose + Cytosine in the cytosol. Cytidine ribohydrolase (EC 3.2.2.3, 3.2.2.8), encoded by WP_000415462.1 or WP_001207526.1 or WP_001239124.1.
- H2O + CMP <-> ribose-5-phosphate + Cytosine in the cytosol. Cytidine-5'-monophosphate phosphoribohydrolase (EC 3.2.2.10), encoded by WP_000627995.1.
- ATP + Thymidine -> ADP + H+ + dTMP in the cytosol. ATP:thymidine 5'-phosphotransferase (EC 2.7.1.21), encoded by WP_000068079.1.
- ATP + H+ + dTMP <-> ADP + dTDP in the cytosol. ATP:dTMP phosphotransferase (EC 2.7.4.12, 2.7.4.13, 2.7.4.9), encoded by WP_001257000.1.
- ATP + dTDP <-> ADP + TTP in the cytosol. ATP:dTDP phosphotransferase (EC 2.7.4.6), encoded by WP_000963837.1.
- TTP + Cytidine -> CMP + H+ + dTDP in the cytosol. dTTP:cytidine 5'-phosphotransferase (EC 2.7.1.48), encoded by WP_001295424.1.
- dGTP + Cytidine <-> CMP + H+ + dGDP in the cytosol. dGTP:cytidine 5'-phosphotransferase (EC 2.7.1.48), encoded by WP_001295424.1.
- UTP + Uridine -> UDP + H+ + UMP in the cytosol. UTP:uridine 5'-phosphotransferase (EC 2.7.1.48), encoded by WP_001295424.1.
- GTP + Uridine -> GDP + H+ + UMP in the cytosol. GTP:uridine 5'-phosphotransferase (EC 2.7.1.48), encoded by WP_001295424.1.
- ATP + Uridine -> ADP + H+ + UMP in the cytosol. ATP:uridine 5'-phosphotransferase (EC 2.7.1.48), encoded by WP_001295424.1.
- dATP + Cytidine <-> CMP + H+ + dADP in the cytosol. dATP:cytidine 5'-phosphotransferase (EC 2.7.1.48), encoded by WP_001295424.1.
- H2O + H+ + dCTP -> NH3 + dUTP in the cytosol. dCTP aminohydrolase (EC 3.5.4.13), encoded by WP_001234767.1.
- NADPH + H+ + trdox <-> NADP + trdrd in the cytosol. NADPH:oxidized-thioredoxin oxidoreductase (EC 1.6.4.5, 1.8.1.9), encoded by WP_000537402.1.
- CTP + trdrd -> H2O + dCTP + trdox in the cytosol. 2'-Deoxyuridine 5'-triphosphate:oxydized-thioredoxin 2'-oxidoreductase (EC 1.17.4.2), encoded by WP_000187769.1.
- UTP + trdrd -> H2O + dUTP + trdox in the cytosol. 2'-Deoxyuridine 5'-triphosphate:oxydized-thioredoxin 2'-oxidoreductase (EC 1.17.4.2), encoded by WP_000187769.1.
- UDP + trdrd -> H2O + dUDP + trdox in the cytosol. 2'-Deoxyuridine 5'-diphosphate:oxidized-thioredoxin 2'-oxidoreductase (EC 1.17.4.1), encoded by (WP_000777973.1 and WP_000080947.1 and WP_000246518.1) or WP_000332036.1 or WP_001075181.1.
- ATP + CDP <-> ADP + CTP in the cytosol. ATP:CDP phosphotransferase (EC 2.7.4.6), encoded by WP_000963837.1.
- H2O + CTP + H+ -> NH3 + UTP in the cytosol. CTP aminohydrolase (EC 3.5.4.13), encoded by WP_001234767.1.
- H2O + UTP -> PPi + 2 H+ + UMP in the cytosol. Uridine triphosphate pyrophosphohydrolase (EC 3.6.1.19, 3.6.1.8), encoded by WP_001071652.1.
- H2O + ATP + L-Glutamine + UTP -> ADP + Phosphate + L-Glutamate + CTP + 2 H+ in the cytosol. UTP:L-glutamine amido-ligase (ADP-forming) (EC 6.3.4.2), encoded by WP_000210878.1.
- H2O + CTP -> PPi + CMP + 2 H+ in the cytosol. CTP diphosphohydrolase (diphosphate-forming) (EC 3.6.1.-, 3.6.1.65, 3.6.1.8), encoded by WP_001071652.1.
- ATP + NH3 + UTP -> ADP + Phosphate + CTP + 2 H+ in the cytosol. UTP:ammonia ligase(ADP-forming) (EC 6.3.4.2), encoded by WP_000210878.1.
- UTP + Cytidine -> UDP + CMP + H+ in the cytosol. UTP:cytidine 5'-phosphotransferase (EC 2.7.1.48), encoded by WP_001295424.1.
- ATP + UDP <-> ADP + UTP in the cytosol. ATP:UDP phosphotransferase (EC 2.7.4.6), encoded by WP_000963837.1.
- ATP + 2'-Deoxy-5-hydroxymethylcytidine-5'-diphosphate -> ADP + 2'-Deoxy-5-hydroxymethylcytidine-5'-triphosphate in the cytosol. ATP:2'-deoxy-5-hydroxymethylcytidine-5'-diphosphate phosphotransferase (EC 2.7.4.6), encoded by WP_000963837.1.
- H2O + dCMP -> Phosphate + Deoxycytidine in the cytosol. 2'-Deoxycytidine 5'-monophosphate phosphohydrolase (EC 3.1.3.-, 3.1.3.5), encoded by WP_024260194.1 or WP_000535983.1 or WP_001121378.1 or WP_024260194.1.
- H2O + H+ + Deoxycytidine -> NH3 + Deoxyuridine in the cytosol. Deoxycytidine aminohydrolase (EC 3.5.4.14, 3.5.4.5), encoded by WP_000553555.1.
- PRPP + Orotate -> PPi + H+ + Orotidylic acid in the cytosol. Orotidine-5'-phosphate:diphosphate phospho-alpha-D-ribosyl-transferase (EC 2.4.2.10), encoded by WP_000806190.1.
- H+ + Orotidylic acid -> CO2 + UMP in the cytosol. orotidine-5'-phosphate carboxy-lyase (UMP-forming) (EC 4.1.1.23), encoded by WP_000176259.1.
- H2O + S-Dihydroorotate <-> H+ + N-Carbamoyl-L-aspartate in the cytosol. (S)-Dihydroorotate amidohydrolase (EC 3.5.2.3), encoded by WP_000126531.1.
- H2O + 2',3'-Cyclic CMP -> H+ + 3'-CMP in the cytosol. 2',3'-Cyclic CMP 3'-nucleotidohydrolase (EC 3.1.4.16), encoded by WP_000589471.1.
- ATP + Pseudouridine -> ADP + H+ + Pseudouridine 5'-phosphate in the cytosol. ATP:pseudouridine 5'-phosphotransferase (EC 2.7.1.83), encoded by WP_001208135.1.
- H2O + CMP -> Phosphate + Cytidine in the cytosol. Cytidine-5'-monophosphate phosphohydrolase (EC 3.1.3.5, 3.1.3.91), encoded by WP_024260194.1 or WP_000535983.1 or WP_001121378.1 or WP_024260194.1.
- GTP + Cytidine -> GDP + CMP + H+ in the cytosol. GTP:cytidine 5'-phosphotransferase (EC 2.7.1.-, 2.7.1.48), encoded by WP_001295424.1.
- ATP + Cytidine -> ADP + CMP + H+ in the cytosol. ATP:cytidine 5'-phosphotransferase (EC 2.7.1.-, 2.7.1.213, 2.7.1.48), encoded by WP_001295424.1.
- H2O + H+ + Cytidine -> NH3 + Uridine in the cytosol. Cytidine aminohydrolase (EC 3.5.4.5), encoded by WP_000553555.1.
- H2O + 2',3'-Cyclic UMP -> H+ + 3'-UMP in the cytosol. 2',3'-Cyclic UMP 3'-nucleotidohydrolase (EC 3.1.4.16), encoded by WP_000589471.1.
- H2O + UDP -> Phosphate + 2 H+ + UMP in the cytosol. UDP phosphohydrolase (EC 3.6.1.5, 3.6.1.6), encoded by WP_000483856.1.
- H2O + 2 ATP + L-Glutamine + H2CO3 -> 2 ADP + Phosphate + L-Glutamate + 2 H+ + Carbamoylphosphate in the cytosol. hydrogen-carbonate:L-glutamine amido-ligase (ADP-forming, carbamate-phosphorylating) (EC 6.3.5.5), encoded by WP_001126371.1 and WP_005086795.1.
- L-Aspartate + Carbamoylphosphate -> Phosphate + H+ + N-Carbamoyl-L-aspartate in the cytosol. Carbamoyl-phosphate:L-aspartate carbamoyltransferase (EC 2.1.3.2), encoded by WP_000148585.1 or WP_000013046.1.